One subsystem of SRR9205971.asm1 (Gibbons-Lab/2021_microbiome_course_data), a genome-scale metabolic model of an organism or community that the file does not name: 13 reactions and 12 genes.
The model file names no subsystems; reactions are grouped by the subsystem or pathway that their identifiers have in BiGG, VMH, KEGG or MetaCyc, so a group may be only a fragment of its pathway.

- (R)-2,3-Dihydroxy-3-methylpentanoate -> R 2 Oxo 3 methylpentanoate + H2O in the cytosol. Dihydroxy acid dehydratase  2 3 dihydroxy 3 methylpentanoate, encoded by k141_27_31.
- H2O + L-Isoleucine + NAD+ <-> R 2 Oxo 3 methylpentanoate + H+ + NADH + Ammonium in the cytosol. Isoleucine dehydrogenase (EC 1.4.1.20, 1.4.1.9), no gene assigned.
- L-Glutamine + 5-[(5-phospho-1-deoxyribulos-1-ylamino)methylideneamino]-1-(5-phosphoribosyl)imidazole-4-carboxamide -> 5-Amino-1-(5-Phospho-D-ribosyl)imidazole-4-carboxamide + D-erythro-1-(Imidazol-4-yl)glycerol 3-phosphate + L-Glutamate + H+ in the cytosol. Imidazole glycerol 3 phosphate synthase (EC 2.4.2.-, 4.1.3.-), encoded by k141_33_34 or (k141_33_32 and k141_33_34).
- D-erythro-1-(Imidazol-4-yl)glycerol 3-phosphate -> H2O + 3-(Imidazol-4-yl)-2-oxopropyl phosphate in the cytosol. Imidazoleglycerol phosphate dehydratase (EC 4.2.1.19), encoded by k141_33_31.
- L-Glutamate + 3-(Imidazol-4-yl)-2-oxopropyl phosphate <-> 2-Oxoglutarate + L-Histidinol phosphate in the cytosol. Histidinol phosphate transaminase (EC 2.6.1.9), encoded by k141_33_30.
- 2-Oxoglutarate + L Ornithine -> L-Glutamate 5-semialdehyde + L-Glutamate in the cytosol. Ornithine transaminase (EC 2.6.1.13), encoded by k141_74_62.
- 4-Imidazolone-5-propanoate + H2O -> N-Formimidoyl-L-glutamate in the cytosol. Imidazolonepropionase (EC 3.5.2.7), encoded by k141_69_4.
- Carbamoyl phosphate + L Ornithine <-> L-Citrulline + H+ + Phosphate in the cytosol. Ornithine carbamoyltransferase (EC 2.1.3.3), encoded by k141_1_3.
- H2O + 1-(5-Phosphoribosyl)-AMP -> 1-(5-Phosphoribosyl)-5-[(5-phosphoribosylamino)methylideneamino]imidazole-4-carboxamide in the cytosol. Phosphoribosyl AMP cyclohydrolase (EC 3.5.4.19), encoded by k141_33_35.
- L-Cysteine + H2O -> Hydrogen sulfide + Ammonium + Pyruvate in the cytosol. Tryptophanase  L cysteine (EC 4.4.1.1, 4.4.1.28, 4.4.1.8), encoded by k141_64_126.
- 2-keto-4-methylthiobutyrate + L-Aspartate -> L-Methionine + Oxaloacetate in the cytosol. 2 keto 4 methylthiobutyrate transamination, encoded by k141_69_28.
- Hydrogen peroxide + L-Methionine -> H2O + L Methionine S oxide in the cytosol. L methionine S oxide reductase  H2O2, encoded by k141_69_5.
- L Methionine S oxide + Reduced thioredoxin -> H2O + L-Methionine + Oxidized thioredoxin in the cytosol. L methionine S oxide reductase  trdrd (EC 1.8.4.13, 1.8.4.14), encoded by k141_69_5.

Subsystem: Amino acids and related molecules